Purine synthesis in Lactobacillus plantarum IPLA88
Subsystem of AGORA2 Lactobacillus plantarum IPLA88, a genome-scale metabolic model of Lactobacillus plantarum IPLA88, version 2.01. It holds 11 reactions and 14 genes.
Reactions are grouped by the subsystem they have in other AGORA2 strains.

1. adenylsuccinate lyase (ADSL1r), EC 4.3.2.2
   N6-(1,2-Dicarboxyethyl)-AMP ⇌ AMP + Fumarate  (cytoplasm)
   Genes: WP_003645480.1 or L103_RS13475 or WP_003645480.1 or L103_RS13475

2. adenylosuccinate lyase (ADSL2r), EC 4.3.2.2
   (S)-2-[5-Amino-1-(5-phospho-D-ribosyl)imidazole-4-carboxamido]succinate ⇌ 5-Amino-1-(5-Phospho-D-ribosyl)imidazole-4-carboxamide + Fumarate  (cytoplasm)
   Genes: WP_003645480.1 or L103_RS13475 or L103_RS13475 or WP_003645480.1

3. Phosphoribosylaminoimidazolecarboxamide Formyltransferase (AICART), EC 2.1.2.3
   10-Formyltetrahydrofolate + 5-Amino-1-(5-Phospho-D-ribosyl)imidazole-4-carboxamide ⇌ 5-Formamido-1-(5-phospho-D-ribosyl)imidazole-4-carboxamide + 5,6,7,8-Tetrahydrofolate  (cytoplasm)
   Genes: 1328309.5.2138_12.peg

4. IMP Cyclohydrolase (IMPC), EC 2.1.2.3, 3.5.4.10
   Water + IMP ⇌ 5-Formamido-1-(5-phospho-D-ribosyl)imidazole-4-carboxamide  (cytoplasm)
   Genes: 1328309.5.2138_12.peg

5. Glutamine Phosphoribosyldiphosphate Amidotransferase (GLUPRT), EC 2.4.2.14
   L-glutamine + Water + 5-Phospho-alpha-D-ribose 1-diphosphate → L-glutamate + Diphosphate + 5-Phospho-beta-D-ribosylamine  (cytoplasm)
   Genes: 1328309.5.2141.peg

6. phosphoribosylglycinamide synthetase (PRAGS), EC 6.3.4.13
   ATP + Glycine + 5-Phospho-beta-D-ribosylamine → ADP + N1-(5-Phospho-D-ribosyl)glycinamide + proton + hydrogenphosphate  (cytoplasm)
   Genes: 1328309.5.2137.peg

7. phosphoribosylglycinamide formyltransferase, irreversible (GARFTi), EC 2.1.2.2
   10-Formyltetrahydrofolate + N1-(5-Phospho-D-ribosyl)glycinamide → N2-Formyl-N1-(5-phospho-D-ribosyl)glycinamide + proton + 5,6,7,8-Tetrahydrofolate  (cytoplasm)
   Genes: 1328309.5.2139_3.peg

8. Phosphoribosylformylglycinamidine Synthase (PRFGS), EC 6.3.5.3
   ATP + N2-Formyl-N1-(5-phospho-D-ribosyl)glycinamide + L-glutamine + Water → ADP + 2-(Formamido)-N1-(5-phospho-D-ribosyl)acetamidine + L-glutamate + proton + hydrogenphosphate  (cytoplasm)
   Genes: 1328309.5.2142_5.peg or 1328309.5.2143_6.peg or 1328309.5.2144_7.peg

9. phosphoribosylaminoimidazole synthase (PRAIS), EC 6.3.3.1
   ATP + 2-(Formamido)-N1-(5-phospho-D-ribosyl)acetamidine → ADP + 5-amino-1-(5-phospho-D-ribosyl)imidazole + 2 proton + hydrogenphosphate  (cytoplasm)
   Genes: 1328309.5.2140_8.peg

10. Phosphoribosylaminoimidazole carboxylase (AIRC4), EC 4.1.1.21
   5-amino-1-(5-phospho-D-ribosyl)imidazole + ATP + Bicarbonate → 5-amino-1-(5-phospho-D-ribosyl)imidazole-4-carboxylate + ADP + proton + hydrogenphosphate  (cytoplasm)
   Genes: 1328309.5.2146_9.peg or 1328309.5.2147_22.peg or 1328309.5.748_9.peg

11. phosphoribosylaminoimidazolesuccinocarboxamide synthase (PRASCSi), EC 6.3.2.6
   5-amino-1-(5-phospho-D-ribosyl)imidazole-4-carboxylate + L-aspartate + ATP → (S)-2-[5-Amino-1-(5-phospho-D-ribosyl)imidazole-4-carboxamido]succinate + ADP + proton + hydrogenphosphate  (cytoplasm)
   Genes: 1328309.5.2145_10.peg